PWY-8427 in an organism or community that the file does not name
Subsystem of DF (cumbof/muODE), a genome-scale metabolic model of an organism or community that the file does not name. It holds 44 reactions and 2 genes.

- (R)-3-Hydroxybutanoyl-[acyl-carrier protein] → H2O + But-2-enoyl-[acyl-carrier protein] in the cytosol. (3R)-3-Hydroxybutanoyl-[acyl-carrier-protein] hydro-lyase (EC 4.2.1.59), no gene assigned. KEGG R04428; MetaNetX MNXR94886.
- (R)-3-Hydroxyacyl-[acyl-carrier protein] ⇌ H2O + But-2-enoyl-[acyl-carrier protein] in the cytosol. 3-hydroxyacyl-[acyl-carrier-protein] dehydratase (n-C4:0) (EC 4.2.1.59), no gene assigned.
- D-3-Hydroxyhexanoyl-[acp] ⇌ H2O + (2E)-Hexenoyl-[acp] in the cytosol. (3R)-3-Hydroxybutanoyl-[acyl-carrier-protein] hydro-lyase (EC 2.3.1.85, 2.3.1.86), encoded by CP102279_1_1815 or CP102279_1_2615. KEGG R04954; MetaNetX MNXR94887.
- R-3-hydroxypalmitoyl-acyl-carrierprotein- ⇌ H2O + (2E)-Hexadecenoyl-[acp] in the cytosol. (3R)-3-Hydroxypalmitoyl-[acyl-carrier-protein] hydro-lyase (EC 2.3.1.85, 2.3.1.86), encoded by CP102279_1_1815 or CP102279_1_2615. KEGG R04544; MetaNetX MNXR94881.
- (R)-3-Hydroxyoctanoyl-[acyl-carrier protein] → H2O + (2E)-Octenoyl-[acp] in the cytosol. (3R)-3-Hydroxybutanoyl-[acyl-carrier-protein] hydro-lyase (EC 2.3.1.85, 2.3.1.86), encoded by CP102279_1_1815 or CP102279_1_2615. KEGG R04537; MetaNetX MNXR94888.
- HMA ⇌ H2O + (2E)-Tetradecenoyl-[acp] in the cytosol. (3R)-3-Hydroxypalmitoyl-[acyl-carrier-protein] hydro-lyase (EC 2.3.1.85, 2.3.1.86), encoded by CP102279_1_1815 or CP102279_1_2615. KEGG R04568; MetaNetX MNXR94879.
- NADP + R-3-hydroxypalmitoyl-acyl-carrierprotein- ⇌ H+ + NADPH + 3-oxohexadecanoyl-acp in the cytosol. (3R)-3-Hydroxypalmitoyl-[acyl-carrier-protein]:NADP+ oxidoreductase (EC 1.1.1.100), encoded by CP102279_1_1815 or CP102279_1_2615. KEGG R04543; MetaNetX MNXR94946.
- NADP + D-3-Hydroxyhexanoyl-[acp] ⇌ H+ + NADPH + 3-Oxohexanoyl-[acp] in the cytosol. (3R)-3-Hydroxyhexanoyl-[acyl-carrier-protein]:NADP+ oxidoreductase (EC 1.1.1.100), encoded by CP102279_1_1815 or CP102279_1_2615. KEGG R04953; MetaNetX MNXR94952.
- H+ + NADPH + 3-oxodecanoyl-acp → NADP + (R)-3-Hydroxydecanoyl-[acyl-carrier protein] in the cytosol. (3R)-3-Hydroxydecanoyl-[acyl-carrier-protein]:NADP+ oxidoreductase (EC 1.1.1.100), encoded by CP102279_1_1815 or CP102279_1_2615. KEGG R04534; MetaNetX MNXR94941.
- (R)-3-Hydroxydecanoyl-[acyl-carrier protein] ⇌ H2O + (2E)-Decenoyl-[acp] in the cytosol. (3R)-3-Hydroxybutanoyl-[acyl-carrier-protein] hydro-lyase (EC 2.3.1.85, 2.3.1.86), encoded by CP102279_1_1815 or CP102279_1_2615. KEGG R04535; MetaNetX MNXR94876.
- NADP + (R)-3-Hydroxybutanoyl-[acyl-carrier protein] ⇌ H+ + NADPH + Acetoacetyl-ACP in the cytosol. (3R)-3-Hydroxybutanoyl-[acyl-carrier protein]:NADP+ oxidoreductase (EC 1.1.1.100), encoded by CP102279_1_1815 or CP102279_1_2615. KEGG R04533; MetaNetX MNXR94951.
- NADP + D-3-Hydroxydodecanoyl-[acp] ⇌ H+ + NADPH + 3-oxododecanoyl-acp in the cytosol. (3R)-3-Hydroxydodecanoyl-[acyl-carrier-protein]:NADP+ oxidoreductase (EC 1.1.1.100), encoded by CP102279_1_1815 or CP102279_1_2615. KEGG R04964; MetaNetX MNXR94942.
- NADP + (R)-3-Hydroxyoctanoyl-[acyl-carrier protein] ⇌ H+ + NADPH + 3-oxooctanoyl-acp in the cytosol. (3R)-3-Hydroxyoctanoyl-[acyl-carrier-protein]:NADP+ oxidoreductase (EC 1.1.1.100), encoded by CP102279_1_1815 or CP102279_1_2615. KEGG R04536; MetaNetX MNXR94953.
- NADP + HMA ⇌ H+ + NADPH + 3-oxotetradecanoyl-acp in the cytosol. (3R)-3-Hydroxytetradecanoyl-[acyl-carrier-protein]:NADP+ oxidoreductase (EC 1.1.1.100), encoded by CP102279_1_1815 or CP102279_1_2615. KEGG R04566; MetaNetX MNXR94944.
- H+ + NADPH + 4-methyl-3-oxo-hexanoyl-ACP ⇌ NADP + 4-methyl-3-hydroxy-hexanoyl-ACP in the cytosol. 4-methyl-3-oxo-hexanoyl-ACP:NADP+ oxidoreductase (EC 1.1.1.100), encoded by CP102279_1_2615.
- H+ + NADPH + 6-methyl-3-oxo-octanoyl-ACP ⇌ NADP + 6-methyl-3-hydroxy-octanoyl-ACP in the cytosol. 6-methyl-3-oxo-octanoyl-ACP:NADP+ oxidoreductase (EC 1.1.1.100), encoded by CP102279_1_2615.
- H+ + NADPH + 8-methyl-3-oxo-decanoyl-ACP ⇌ NADP + 8-methyl-3-hydroxy-decanoyl-ACP in the cytosol. 8-methyl-3-oxo-decanoyl-ACP:NADP+ oxidoreductase (EC 1.1.1.100), encoded by CP102279_1_2615.
- H+ + NADPH + 10-methyl-3-oxo-dodecanoyl-ACP ⇌ NADP + 10-methyl-3-hydroxy-dodecanoyl-ACP in the cytosol. 10-methyl-3-oxo-dodecanoyl-ACP:NADP+ oxidoreductase (EC 1.1.1.100), encoded by CP102279_1_2615.
- H+ + NADPH + 12-methyl-3-oxo-tetra-decanoyl-ACP ⇌ NADP + 12-methyl-3-hydroxy-tetra-decanoyl-ACP in the cytosol. 12-methyl-3-oxo-tetra-decanoyl-ACP:NADP+ oxidoreductase (EC 1.1.1.100), encoded by CP102279_1_2615.
- H+ + NADPH + 14-methyl-3-oxo-hexa-decanoyl-ACP ⇌ NADP + 14-methyl-3-hydroxy-hexa-decanoyl-ACP in the cytosol. 14-methyl-3-oxo-hexa-decanoyl-ACP:NADP+ oxidoreductase (EC 1.1.1.100), encoded by CP102279_1_2615.
- H+ + NADPH + 5-methyl-3-oxo-hexanoyl-ACP ⇌ NADP + 5-methyl-3-hydroxy-hexanoyl-ACP in the cytosol. 5-methyl-3-oxo-hexanoyl-ACP:NADP+ oxidoreductase (EC 1.1.1.100), encoded by CP102279_1_2615.
- H+ + NADPH + 7-methyl-3-oxo-octanoyl-ACP ⇌ NADP + 7-methyl-3-hydroxy-octanoyl-ACP in the cytosol. 7-methyl-3-oxo-octanoyl-ACP:NADP+ oxidoreductase (EC 1.1.1.100), encoded by CP102279_1_2615.
- H+ + NADPH + 9-methyl-3-oxo-decanoyl-ACP ⇌ NADP + 9-methyl-3-hydroxy-decanoyl-ACP in the cytosol. 9-methyl-3-oxo-decanoyl-ACP:NADP+ oxidoreductase (EC 1.1.1.100), encoded by CP102279_1_2615.
- H+ + NADPH + 11-methyl-3-oxo-dodecanoyl-ACP ⇌ NADP + 11-methyl-3-hydroxy-dodecanoyl-ACP in the cytosol. 11-methyl-3-oxo-dodecanoyl-ACP:NADP+ oxidoreductase (EC 1.1.1.100), encoded by CP102279_1_2615.
- H+ + NADPH + 13-methyl-3-oxo-tetra-decanoyl-ACP ⇌ NADP + 13-methyl-3-hydroxy-tetra-decanoyl-ACP in the cytosol. 13-methyl-3-oxo-tetra-decanoyl-ACP:NADP+ oxidoreductase (EC 1.1.1.100), encoded by CP102279_1_2615.
- H+ + NADPH + 15-methyl-3-oxo-hexa-decanoyl-ACP ⇌ NADP + 15-methyl-3-hydroxy-hexa-decanoyl-ACP in the cytosol. 15-methyl-3-oxo-hexa-decanoyl-ACP:NADP+ oxidoreductase (EC 1.1.1.100), encoded by CP102279_1_2615.
- H+ + NADPH + 4-methyl-3-oxo-pentanoyl-ACP ⇌ NADP + 4-methyl-3-hydroxy-pentanoyl-ACP in the cytosol. 4-methyl-3-oxo-pentanoyl-ACP:NADP+ oxidoreductase (EC 1.1.1.100), encoded by CP102279_1_2615.
- H+ + NADPH + 6-methyl-3-oxo-heptanoyl-ACP ⇌ NADP + 6-methyl-3-hydroxy-heptanoyl-ACP in the cytosol. 6-methyl-3-oxo-heptanoyl-ACP:NADP+ oxidoreductase (EC 1.1.1.100), encoded by CP102279_1_2615.
- H+ + NADPH + 8-methyl-3-oxo-nonanoyl-ACP ⇌ NADP + 8-methyl-3-hydroxy-nonanoyl-ACP in the cytosol. 8-methyl-3-oxo-nonanoyl-ACP:NADP+ oxidoreductase (EC 1.1.1.100), encoded by CP102279_1_2615.
- H+ + NADPH + 10-methyl-3-oxo-undecanoyl-ACP ⇌ NADP + 10-methyl-3-hydroxy-undecanoyl-ACP in the cytosol. 10-methyl-3-oxo-undecanoyl-ACP:NADP+ oxidoreductase (EC 1.1.1.100), encoded by CP102279_1_2615.
- H+ + NADPH + 12-methyl-3-oxo-tridecanoyl-ACP ⇌ NADP + 12-methyl-3-hydroxy-tridecanoyl-ACP in the cytosol. 12-methyl-3-oxo-tridecanoyl-ACP:NADP+ oxidoreductase (EC 1.1.1.100), encoded by CP102279_1_2615.
- H+ + NADPH + 14-methyl-3-oxo-pentadecanoyl-ACP ⇌ NADP + 14-methyl-3-hydroxy-pentadecanoyl-ACP in the cytosol. 14-methyl-3-oxo-pentadecanoyl-ACP:NADP+ oxidoreductase (EC 1.1.1.100), encoded by CP102279_1_2615.
- H+ + NADPH + 3-Oxooctodecanoyl-ACP ⇌ NADP + 3-Hydroxyoctodecanoyl-ACP in the cytosol. 3-Hydroxyoctodecanoyl-ACP:NADP+ oxidoreductase (EC 1.1.1.100), encoded by CP102279_1_2615.
- R-3-hydroxypalmitoyl-acyl-carrierprotein- ⇌ H2O + 2-Hexadecenoyl-[acyl-carrier protein] in the cytosol. (3R)-3-Hydroxypalmitoyl-[acyl-carrier protein] hydro-lyase (EC 4.2.1.59), no gene assigned.
- H+ + NADPH + 3-oxo-cis-dodec-5-enoyl-[acyl-carrier protein] ⇌ NADP + (R)-3-hydroxy-cis-dodec-5-enoyl-[acyl-carrier protein] in the cytosol. 3-oxoacyl-[acyl-carrier-protein] reductase (n-C12:1) (EC 1.1.1.100), encoded by CP102279_1_2615.
- (R)-3-hydroxy-cis-dodec-5-enoyl-[acyl-carrier protein] → H2O + trans-3-cis-5-dodecenoyl-[acyl-carrier protein] in the cytosol. 3-hydroxyacyl-[acyl-carrier-protein] dehydratase (n-C12:1) (EC 4.2.1.59), no gene assigned.
- H+ + NADPH + 3-oxo-cis-myristol-7-eoyl-[acyl-carrier protein] ⇌ NADP + (R)-3-hydroxy-cis-myristol-7-eoyl-[acyl-carrier protein] in the cytosol. 3-oxoacyl-[acyl-carrier-protein] reductase (n-C14:1) (EC 1.1.1.100), encoded by CP102279_1_2615.
- (R)-3-hydroxy-cis-myristol-7-eoyl-[acyl-carrier protein] → H2O + trans-3-cis-7-myristoleoyl-[acyl-carrier protein] in the cytosol. 3-hydroxyacyl-[acyl-carrier-protein] dehydratase (n-C14:1) (EC 4.2.1.59), no gene assigned.
- H+ + NADPH + 3-oxo-cis-palm-9-eoyl-[acyl-carrier protein] ⇌ NADP + (R)-3-hydroxy-cis-palm-9-eoyl-[acyl-carrier protein] in the cytosol. 3-oxoacyl-[acyl-carrier-protein] reductase (n-C16:1) (EC 1.1.1.100), encoded by CP102279_1_2615.
- (R)-3-hydroxy-cis-palm-9-eoyl-[acyl-carrier protein] → H2O + trans-3-cis-9-palmitoleoyl-[acyl-carrier protein] in the cytosol. 3-hydroxyacyl-[acyl-carrier-protein] dehydratase (n-C16:1) (EC 4.2.1.59), no gene assigned.
- H+ + NADPH + 3-Oxooctadecanoyl-[acyl-carrier protein] ⇌ NADP + R-3-Hydroxyoctadecanoyl-acyl-carrierprotein- in the cytosol. 3-oxoacyl-[acyl-carrier-protein] reductase (n-C18:0) (EC 1.1.1.100), encoded by CP102279_1_2615.
- R-3-Hydroxyoctadecanoyl-acyl-carrierprotein- → H2O + trans-octadec-2-enoyl-[acyl-carrier protein] in the cytosol. 3-hydroxyacyl-[acyl-carrier-protein] dehydratase (n-C18:0) (EC 4.2.1.59), no gene assigned. KEGG R07764; MetaNetX MNXR94883.
- H+ + NADPH + 3-oxo-cis-vacc-11-enoyl-[acyl-carrier protein] ⇌ NADP + (R)-3-hydroxy-cis-vacc-11-enoyl-[acyl-carrier protein] in the cytosol. 3-oxoacyl-[acyl-carrier-protein] reductase (n-C18:1) (EC 1.1.1.100), encoded by CP102279_1_2615.
- (R)-3-hydroxy-cis-vacc-11-enoyl-[acyl-carrier protein] → H2O + trans-3-cis-11-vacceoyl-[acyl-carrier protein] in the cytosol. 3-hydroxyacyl-[acyl-carrier-protein] dehydratase (n-C18:1) (EC 4.2.1.59), no gene assigned.

Genes: CP102279_1_1815, CP102279_1_2615